Pathway: Novobiocin biosynthesis - Bacillus thuringiensis MC28
KEGG pathway btm00401
Organism: Bacillus thuringiensis MC28 (Prokaryotes > Bacteria > Bacilli > Bacillus)
Derived from the reference map by orthology, which does not show that the pathway is active here.
Class: Metabolism > Biosynthesis of other secondary metabolites

Reactions:
  L-Tyrosine <=> 3-(4-Hydroxyphenyl)pyruvate. L-Tyrosine + 2-Oxoglutarate <=> 3-(4-Hydroxyphenyl)pyruvate + L-Glutamate (R00734, EC 2.6.1.1, 2.6.1.9). Catalysed by aspartate aminotransferase: MC28_0779; histidinol-phosphate aminotransferase: hisC1 (MC28_0752), hisC2 (MC28_2141).
  Prephenate => 3-(4-Hydroxyphenyl)pyruvate. Prephenate + NAD+ <=> 3-(4-Hydroxyphenyl)pyruvate + CO2 + NADH + H+ (R01728, EC 1.3.1.12). Catalysed by prephenate dehydrogenase: MC28_2140.
